Cardiolipin Biosynthesis CL(a-13:0/i-15:0/i-13:0/a-17:0)[rac] (SMP0396246)

Organism: Homo sapiens
Category: Metabolite Pathway / Metabolic

Reactions among these elements
1. Dihydroxyacetone phosphate + NADH => Glycerol 3-phosphate + NAD; catalyst: Glycerol-3-phosphate dehydrogenase [NAD(+)], cytoplasmic (GPD1)
2. Anteisotridecanoyl-CoA + Glycerol 3-phosphate => Coenzyme A + LysoPA(a-13:0/0:0); catalyst: Glycerol-3-phosphate acyltransferase (GPAM)
3. LysoPA(a-13:0/0:0) + Isopentadecanoyl-CoA => PA(a-13:0/i-15:0) + Coenzyme A; catalyst: 1-Acyl-sn-glycerol-3-phosphate acyltransferase epsilon (AGPAT5)
4. Cytidine triphosphate + PA(a-13:0/i-15:0) => Pyrophosphate + CDP-DG(a-13:0/i-15:0); catalyst: Phosphatidate cytidylyltransferase 2 (CDS2)
5. CDP-DG(a-13:0/i-15:0) + Glycerol 3-phosphate => PGP(a-13:0/i-15:0) + Cytidine monophosphate; catalyst: CDP-diacylglycerol--glycerol-3-phosphate 3-phosphatidyltransferase, mitochondrial (PGS1)

Proteins
Glycerol-3-phosphate dehydrogenase [NAD(+)], cytoplasmic (GPD1, P21695); 1-Acyl-sn-glycerol-3-phosphate acyltransferase epsilon (AGPAT5, Q9NUQ2); Phosphatidate cytidylyltransferase 2 (CDS2, O95674); CDP-diacylglycerol--glycerol-3-phosphate 3-phosphatidyltransferase, mitochondrial (PGS1, Q32NB8); Phosphatidylglycerophosphatase and protein-tyrosine phosphatase 1 (PTPMT1, Q8WUK0); Cardiolipin synthase (CRLS1, Q9UJA2); Glycerol-3-phosphate acyltransferase

Genes in the diagram
GPAM

Metabolites
Anteisotridecanoyl-CoA; CDP-DG(a-13:0/i-15:0); CDP-DG(i-13:0/a-17:0); Coenzyme A; Cytidine monophosphate; Cytidine triphosphate; Dihydroxyacetone phosphate; Glycerol 3-phosphate; Hydrogen Ion; Isopentadecanoyl-CoA; LysoPA(a-13:0/0:0); NAD; NADH; PA(a-13:0/i-15:0); PG(16:0/16:0); PGP(a-13:0/i-15:0); Phosphate; Pyrophosphate; Water

Summary
Cardiolipin (CL) is an important component of the inner mitochondrial membrane where it constitutes about 20% of the total lipid composition. It is essential for the optimal function of numerous enzymes that are involved in mitochondrial energy metabolism (Wikipedia). Cardiolipin biosynthesis occurs mainly in the mitochondria, but there also exists an alternative synthesis route for CDP-diacylglycerol that takes place in the endoplasmic reticulum. This second route may supplement this pathway. All membrane-localized enzymes are coloured dark green in the image. First, dihydroxyacetone phosphate (or glycerone phosphate) from glycolysis is used by the cytosolic enzyme glycerol-3-phosphate dehydrogenase [NAD(+)] to synthesize sn-glycerol 3-phosphate. Second, the mitochondrial outer membrane enzyme glycerol-3-phosphate acyltransferase esterifies an acyl-group to the sn-1 position of sn-glycerol 3-phosphate to form 1-acyl-sn-glycerol 3-phosphate (lysophosphatidic acid or LPA). Third, the enzyme 1-acyl-sn-glycerol-3-phosphate acyltransferase converts LPA into phosphatidic acid (PA or 1,2-diacyl-sn-glycerol 3-phosphate) by esterifying an acyl-group to the sn-2 position of the glycerol backbone. PA is then transferred to the inner mitochondrial membrane to continue cardiolipin synthesis. Fourth, magnesium-dependent phosphatidate cytidylyltransferase catalyzes the conversion of PA into CDP-diacylglycerol. Fifth, CDP-diacylglycerol--glycerol-3-phosphate 3-phosphatidyltransferase synthesizes phosphatidylglycerophosphate (PGP). Sixth, phosphatidylglycerophosphatase and protein-tyrosine phosphatase dephosphorylates PGP to form phosphatidylglycerol (PG). Last, cardiolipin synthase catalyzes the synthesis of cardiolipin by transferring a phosphatidyl group from a second CDP-diacylglycerol to PG. It requires a divalent metal cation cofactor.

References
PMID 16678169, PMID 21173190, PMID 22409430, PMID 16460752, PMID 24549054, PMID 7772607, PMID 14702039, PMID 17974005